Chlorocyclohexane and chlorobenzene degradation in Escherichia coli (strain ATCC 55124 / KO11)
Subsystem of Path2Models BMID000000142487, a genome-scale metabolic model of Escherichia coli (strain ATCC 55124 / KO11). It holds 8 reactions and 6 genes.
The model assigns no subsystems; reactions are grouped by the KEGG pathway of their KEGG reaction, so a group may be only a fragment of its pathway. Arrows are two-way because the pipeline did not curate directions.

1. 4-carboxymethylenebut-2-en-4-olide lactonohydrolase, EC 3.1.1.45
   H2O + trans-dienelactone <-> H(+) + maleylacetate  (intracellular)
   Genes: KO11_04165 or KO11_07680 or MetaCyc_GI1Q_727_MONOMER or MetaCyc_GI1Q_4627_MONOMER

2. 4-Carboxymethylenebut-2-en-4-olide lactonohydrolase, EC 3.1.1.45
   H2O + 4-carboxylatomethylenebut-2-en-4-olide <-> H(+) + maleylacetate  (intracellular)
   Genes: KO11_04165 or KO11_07680 or MetaCyc_GI1Q_727_MONOMER or MetaCyc_GI1Q_4627_MONOMER

3. 4-carboxymethylenebut-2-en-4-olide lactonohydrolase, EC 3.1.1.45
   H2O + 2,5-dichloro-trans-dienelactone <-> H(+) + 2,5-dichloro-4-oxohex-2-enedioate(2-)  (intracellular)
   Genes: KO11_04165 or KO11_07680

4. R05511, EC 3.1.1.45
   H2O + cis-2-chloro-4-carboxylatomethylenebut-2-en-1,4-olide <-> H(+) + 2-chloromaleylacetate  (intracellular)
   Genes: KO11_04165 or KO11_07680

5. Protoanemonin lactonohydrolase, EC 3.1.1.45
   H2O + protoanemonin <-> H(+) + cis-Acetylacrylate  (intracellular)
   Genes: KO11_04165 or KO11_07680

6. 2,3,5-trichlorodienelactone lactonohydrolase, EC 3.1.1.45
   H2O + 2,3,5-Trichlorodienelactone <-> H(+) + 2,3,5-trichloromaleylacetic acid  (intracellular)
   Genes: KO11_04165 or KO11_07680

7. benzene,NADH:oxygene 1,2-oxidoreductase, EC 1.14.12.3
   H(+) + NADH(2-) + benzene + dioxygen <-> cis-1,2-dihydrobenzene-1,2-diol + NAD(+)  (intracellular)
   Genes: KO11_10110 or KO11_10120

8. R05446, EC 1.14.13.-
   H2O + Cl(-) + 5-chlorohydroxyquinol + 2 NAD(+) <-> H(+) + 2 NADH(2-) + 2,5-dichloro-p-quinol + dioxygen  (intracellular)
   Genes: KO11_10110